One subsystem of AGORA2 Streptococcus mutans M2A, a genome-scale metabolic model of Streptococcus mutans M2A, version 2.01: 7 reactions and 15 genes.

- Farnesyl diphosphate <=> alpha-Farnesene + Diphosphate in the cytosol. (2E,6E)-farnesyl-diphosphate diphosphate-lyase(alpha-farnesene-forming), encoded by SMU74_RS06070 or WP_002264796.1.
- 2 H+ + Hydroxymethylglutaryl-CoA + 2 NADH => CoA + (R)-mevalonate + 2 NAD+ in the cytosol. Hydroxymethylglutaryl CoA reductase (ir) (EC 1.1.1.88), encoded by SMU74_RS09010.
- ATP + (R)-mevalonate => (R)-5-phosphonatomevalonate(3-) + ADP + H+ in the cytosol. Mevalonate Kinase (ATP) Cytosol, encoded by (WP_002288771.1 or SMU74_RS02745) or (WP_002288818.1 or SMU74_RS02475).
- (R)-5-phosphonatomevalonate(3-) + ATP => (R)-5-Diphosphomevalonate + ADP in the cytosol. Phosphomevalonate Kinase, Cytosol, encoded by SMU74_RS08990 or WP_002285489.1.
- (R)-5-Diphosphomevalonate + ATP => ADP + CO2 + Isopentenyl diphosphate + phosphate in the cytosol. Diphosphomevalonate Decarboxylase, Cytosol, encoded by SMU74_RS08985 or WP_019321222.1.
- Isopentenyl diphosphate <=> Dimethylallyl diphosphate in the cytosol. Isopentenyl-Diphosphate D-Isomerase (EC 5.3.3.2), encoded by SMU74_RS08290 or SMU74_RS08995.
- CoA + H+ + Hydroxymethylglutaryl-CoA <=> Acetoacetyl-CoA + Acetyl-CoA + H2O in the cytosol. Hydroxymethylglutaryl CoA synthase (EC 2.3.3.10), encoded by SMU74_RS09015 or WP_002285271.1.

Subsystem: Squalene and cholesterol synthesis